Lysine biosynthesis in Marinobacter aquaeolei (strain ATCC 700491 / DSM 11845 / VT8)
Subsystem of Path2Models BMID000000141538, a genome-scale metabolic model of Marinobacter aquaeolei (strain ATCC 700491 / DSM 11845 / VT8). It holds 16 reactions and 27 genes.
The model assigns no subsystems; reactions are grouped by the KEGG pathway of their KEGG reaction, so a group may be only a fragment of its pathway. Arrows are two-way because the pipeline did not curate directions.

reaction | equation | compartment | EC | gene rule | PMID
MNXR861_i: ATP:L-aspartate 4-phosphotransferase | ATP + L-aspartate(1-) ⇌ 4-phosphonato-L-aspartic acid(2-) + ADP | intracellular | 2.7.2.4 | Maqu_0149 or Maqu_0966 or MetaCyc_GHYZ_151_MONOMER or MetaCyc_GHYZ_985_MONOMER | -
MNXR832_i: L-Aspartate-4-semialdehyde:NADP+ oxidoreductase (phosphorylating) | H(+) + 4-phosphonato-L-aspartic acid(2-) + NADPH ⇌ L-aspartate 4-semialdehyde + NADP(+) + phosphate | intracellular | 1.2.1.11 | Maqu_1562 or MetaCyc_GHYZ_1594_MONOMER | -
MNXR3044_i: L-Homoserine:NAD+ oxidoreductase | H(+) + NADH(2-) + L-aspartate 4-semialdehyde ⇌ L-homoserine zwitterion + NAD(+) | intracellular | 1.1.1.3 | Maqu_2274 | -
MNXR3045_i: L-homoserine:NADP+ oxidoreductase | H(+) + L-aspartate 4-semialdehyde + NADPH ⇌ L-homoserine zwitterion + NADP(+) | intracellular | 1.1.1.3 | Maqu_2274 or MetaCyc_GHYZ_2322_MONOMER | -
MNXR1556_i: 2,3,4,5-Tetrahydrodipicolinate:NADP+ oxidoreductase | H(+) + NADPH + (S)-2,3-dihydrodipicolinate ⇌ (S)-2,3,4,5-tetrahydrodipicolinate(2-) + NADP(+) | intracellular | 1.3.1.26 | Maqu_3360 | -
MNXR15595_i: 2,3,4,5-Tetrahydrodipicolinate:NAD+ oxidoreductase | H(+) + NADH(2-) + (S)-2,3-dihydrodipicolinate ⇌ (S)-2,3,4,5-tetrahydrodipicolinate(2-) + NAD(+) | intracellular | 1.3.1.26 | Maqu_3360 | -
MNXR5036_i: Succinyl-CoA:2,3,4,5-tetrahydropyridine-2,6-dicarboxylate N-succinyltransferase | H2O + (S)-2,3,4,5-tetrahydrodipicolinate(2-) + succinyl-CoA(5-) ⇌ CoA + L-2-succinylamino-6-oxoheptanedioate(3-) | intracellular | 2.3.1.117 | Maqu_2553 | -
MNXR32377_i: N-Succinyl-L-2,6-diaminoheptanedioate:2-oxoglutarate amino-transferase | L-2-succinylamino-6-oxoheptanedioate(3-) + L-glutamate ⇌ N-(3-carboxylatopropionyl)-LL-2,6-diaminopimelate(2-) + 2-oxoglutarate | intracellular | 2.6.1.17 | Maqu_2551 or Maqu_3319 or MetaCyc_GHYZ_3379_MONOMER | -
MNXR4792_i: N-Succinyl-LL-2,6-diaminoheptanedioate amidohydrolase | succinate(2-) + (2S,6S)-2,6-diaminopimelic acid dizwitterion ⇌ N-(3-carboxylatopropionyl)-LL-2,6-diaminopimelate(2-) + H2O | intracellular | 3.5.1.18 | Maqu_2554 or MetaCyc_GHYZ_2613_MONOMER | -
MNXR15641_i: R04336 | H(+) + H2O + (S)-2,3,4,5-tetrahydrodipicolinate(2-) ⇌ (S)-2-amino-6-oxopimelate | intracellular | 3.5.99.- | - | -
MNXR61396_i: L-aspartate-4-semialdehyde hydro-lyase [adding pyruvate and cyclizing; (2S,4S)-4-hydroxy-2,3,4,5-tetrahydrodipicolinate-forming] | pyruvate + L-aspartate 4-semialdehyde ⇌ H(+) + H2O + (4S)-4-hydroxy-2,3,4,5-tetrahydro-(2S)-dipicolinate | intracellular | 4.3.3.-, 4.3.3.7 | Maqu_1691 or MetaCyc_GHYZ_1725_MONOMER | -
MNXR5251_i: UDP-N-acetylmuramoyl-L-alanyl-D-glutamyl-meso-2,6-diaminoheptanedioate:D-alanyl-D-alanine ligase(ADP-forming) | H(+) + UDP-N-acetylmuramoyl-L-alanyl-D-glutamyl-6-carboxy-L-lysyl-D-alanyl-D-alanine + ADP + phosphate ⇌ UDP-N-acetylmuramoyl-L-alanyl-D-gamma-glutamyl-meso-2,6-diaminoheptanedioate(4-) + ATP + D-alanyl-D-alanine | intracellular | 6.3.2.10, 6.3.2.15 | Maqu_2456 or MetaCyc_GHYZ_2507_MONOMER | -
MNXR5186_i: UDP-N-acetylmuramoyl-L-alanyl-D-glutamate:(L)-meso-2,6-diaminoheptanedioate gamma-ligase (ADP-forming) | H(+) + UDP-N-acetylmuramoyl-L-alanyl-D-gamma-glutamyl-meso-2,6-diaminoheptanedioate(4-) + ADP + phosphate ⇌ ATP + meso-2,6-diaminopimelic acid dizwitterion + UDP-N-acetylmuramoyl-L-alanyl-D-glutamate(4-) | intracellular | 6.3.2.13 | Maqu_2457 or MetaCyc_GHYZ_2508_MONOMER | -
MNXR1432_i: LL-2,6-Diaminoheptanedioate 2-epimerase | (2S,6S)-2,6-diaminopimelic acid dizwitterion ⇌ meso-2,6-diaminopimelic acid dizwitterion | intracellular | 5.1.1.7 | Maqu_0495 or MetaCyc_GHYZ_498_MONOMER | -
MNXR1430_i: meso-2,6-diaminoheptanedioate carboxy-lyase (L-lysine-forming) | H(+) + meso-2,6-diaminopimelic acid dizwitterion ⇌ CO(2) + L-lysinium(1+) | intracellular | 4.1.1.20 | Maqu_0494 or MetaCyc_GHYZ_497_MONOMER | -
MNXR3441_i: 2-Hydroxybutane-1,2,4-tricarboxylate hydro-lyase | H2O + but-1-ene-1,2,4-tricarboxylate ⇌ (2R)-homocitrate | intracellular | 4.2.1.114, 4.2.1.36, 4.2.1.79 | Maqu_1664 or Maqu_3674 | -

Genes: Maqu_0149, Maqu_0966, MetaCyc_GHYZ_151_MONOMER, MetaCyc_GHYZ_985_MONOMER, Maqu_1562, MetaCyc_GHYZ_1594_MONOMER, Maqu_2274, MetaCyc_GHYZ_2322_MONOMER, Maqu_2456, MetaCyc_GHYZ_2507_MONOMER, Maqu_1691, MetaCyc_GHYZ_1725_MONOMER, Maqu_3360, Maqu_2553, Maqu_2551, Maqu_3319, MetaCyc_GHYZ_3379_MONOMER, Maqu_2554, MetaCyc_GHYZ_2613_MONOMER, Maqu_0495, MetaCyc_GHYZ_498_MONOMER, Maqu_0494, MetaCyc_GHYZ_497_MONOMER, Maqu_2457, MetaCyc_GHYZ_2508_MONOMER, Maqu_1664, Maqu_3674